# Cardiolipin Biosynthesis CL(10:0/a-15:0/i-22:0/25:0) (SMP0179887, PW181579)

Organism: Homo sapiens
Category: Metabolic

## Summary
Cardiolipin (CL) is an important component of the inner mitochondrial membrane where it constitutes about 20% of the total lipid composition. It is essential for the optimal function of numerous enzymes that are involved in mitochondrial energy metabolism (Wikipedia). Cardiolipin biosynthesis occurs mainly in the mitochondria, but there also exists an alternative synthesis route for CDP-diacylglycerol that takes place in the endoplasmic reticulum. This second route may supplement this pathway. All membrane-localized enzymes are coloured dark green in the image. First, dihydroxyacetone phosphate (or glycerone phosphate) from glycolysis is used by the cytosolic enzyme glycerol-3-phosphate dehydrogenase [NAD(+)] to synthesize sn-glycerol 3-phosphate. Second, the mitochondrial outer membrane enzyme glycerol-3-phosphate acyltransferase esterifies an acyl-group to the sn-1 position of sn-glycerol 3-phosphate to form 1-acyl-sn-glycerol 3-phosphate (lysophosphatidic acid or LPA). Third, the enzyme 1-acyl-sn-glycerol-3-phosphate acyltransferase converts LPA into phosphatidic acid (PA or 1,2-diacyl-sn-glycerol 3-phosphate) by esterifying an acyl-group to the sn-2 position of the glycerol backbone. PA is then transferred to the inner mitochondrial membrane to continue cardiolipin synthesis. Fourth, magnesium-dependent phosphatidate cytidylyltransferase catalyzes the conversion of PA into CDP-diacylglycerol. Fifth, CDP-diacylglycerol--glycerol-3-phosphate 3-phosphatidyltransferase synthesizes phosphatidylglycerophosphate (PGP). Sixth, phosphatidylglycerophosphatase and protein-tyrosine phosphatase dephosphorylates PGP to form phosphatidylglycerol (PG). Last, cardiolipin synthase catalyzes the synthesis of cardiolipin by transferring a phosphatidyl group from a second CDP-diacylglycerol to PG. It requires a divalent metal cation cofactor.

## References
PMID 16678169, PMID 21173190, PMID 22409430, PMID 18238778, PMID 24549054, PMID 7772607, PMID 14702039, PMID 17974005